chorismate biosynthesis from 3-dehydroquinate in an organism or community that the file does not name
Subsystem of bin_207 (David-Lee86/min-com-choc), a genome-scale metabolic model of an organism or community that the file does not name. It holds 5 reactions and 8 genes.

reaction | equation | compartment | EC | gene rule | PMID
3-DEHYDROQUINATE-DEHYDRATASE-RXN: 3-Dehydroquinate hydro-lyase | 3-dehydroquinate -> H2O + 3-dehydroshikimate | cytosol | - | bin_207_contig9_95738_96220_- | -
SHIKIMATE-5-DEHYDROGENASE-RXN: Shikimate:NADP+ 5-oxidoreductase | H+ + 3-dehydroshikimate + NADPH -> shikimate + NADP+ | cytosol | - | (bin_207_contig5_142494_143204_-) or (bin_207_contig6_427010_427849_+) | -
SHIKIMATE-KINASE-RXN: ATP:shikimate 3-phosphotransferase | shikimate + ATP -> H+ + shikimate 3-phosphate + ADP | cytosol | - | bin_207_contig6_232205_233962_- | -
2.5.1.19-RXN: Phosphoenolpyruvate:3-phosphoshikimate | shikimate 3-phosphate + phosphoenolpyruvate -> 5-enolpyruvoyl-shikimate 3-phosphate + phosphate | cytosol | - | (bin_207_contig11_339593_339739_+) or (bin_207_contig11_339204_339533_+) or (bin_207_contig11_338534_338956_+) | -
CHORISMATE-SYNTHASE-RXN: 5-O-(1-Carboxyvinyl)-3-phosphoshikimate phosphate-lyase | 5-enolpyruvoyl-shikimate 3-phosphate -> phosphate + chorismate | cytosol | - | bin_207_contig6_457295_458377_+ | -

Genes: bin_207_contig6_457295_458377_+, bin_207_contig5_142494_143204_-, bin_207_contig6_427010_427849_+, bin_207_contig9_95738_96220_-, bin_207_contig6_232205_233962_-, bin_207_contig11_339593_339739_+, bin_207_contig11_339204_339533_+, bin_207_contig11_338534_338956_+